One subsystem of Metapenta model (FLAGlab/MetaPeNTACore), a genome-scale metabolic model of an organism or community that the file does not name: 80 reactions and 2 genes.
The model file names no subsystems; reactions are grouped by the subsystem or pathway that their identifiers have in BiGG, VMH, KEGG or MetaCyc, so a group may be only a fragment of its pathway.

reaction | equation | compartment | EC | gene rule | PMID
1-(5'-phosphoribosyl)-5-amino-4-(N-succinocarboxamide)-imidazole AMP-lyase | 1-(5'-Phosphoribosyl)-5-amino-4-(N-succinocarboxamide)-imidazole; <-> Fumarate; + 1-(5'-Phosphoribosyl)-5-amino-4-imidazolecarboxamide; | several | - | - | -
N6-(1,2-dicarboxyethyl)AMP AMP-lyase (fumarate-forming) | N6-(1,2-Dicarboxyethyl)-AMP; <-> Fumarate; + AMP; | several | - | - | -
ATP diphosphohydrolase (diphosphate-forming); | ATP; + H2O; <-> AMP; + Diphosphate; | several | - | - | -
AMP:diphosphate phospho-D-ribosyltransferase | AMP; + Diphosphate; <-> Adenine; + 5-Phospho-alpha-D-ribose 1-diphosphate; | several | - | - | -
5-phosphoribosylamine:diphosphate phospho-alpha-D-ribosyltransferase (glutamate-amidating) | 5-Phosphoribosylamine; + Diphosphate; + L-Glutamate; <-> L-Glutamine; + 5-Phospho-alpha-D-ribose 1-diphosphate; + H2O; | several | - | - | -
ATP phosphohydrolase | ATP; + H2O; <-> ADP; + Orthophosphate; | several | - | 3.6.1.- | -
ADP phosphohydrolase | ADP; + H2O; <-> AMP; + Orthophosphate; | several | - | - | -
adenosine 5'-monophosphate phosphohydrolase | AMP; + H2O; <-> Adenosine + Orthophosphate; | several | - | - | -
GDP phosphohydrolase | GDP; + H2O; <-> GMP; + Orthophosphate; | several | - | - | -
GTP phosphohydrolase | GTP; + H2O; <-> GDP; + Orthophosphate; | several | - | - | -
polyribonucleotide:phosphate adenylyltransferase | RNA; + Orthophosphate; <-> RNA; + ADP; | several | - | - | -
ATP:ADP phosphatransferase | ATP; + ADP; <-> ADP; + ATP; | several | - | - | -
ATP:AMP phosphotransferase | ATP; + AMP; <-> 2 ADP; | several | - | - | -
ATP:adenosine 5'-phosphotransferase | ATP; + Adenosine <-> ADP; + AMP; | several | - | - | -
P1,P3-bis(5'-adenosyl)-triphosphate adenylohydrolase | P1,P3-Bis(5'-adenosyl) triphosphate; + H2O; <-> ADP; + AMP; | several | - | - | -
ATP:GDP phosphotransferase | ATP; + GDP; <-> ADP; + GTP; | several | - | - | -
ATP:nucleoside-diphosphate phosphotransferase | ATP; + NDP; <-> ADP; + Nucleoside triphosphate; | several | - | - | -
ATP:GMP phosphotransferase | ATP; + GMP; <-> ADP; + GDP; | several | - | - | -
ATP:adenylylsulfate 3'-phosphotransferase | ATP; + Adenylyl sulfate; <-> ADP; + 3'-Phosphoadenylyl sulfate; | several | - | - | -
ATP:IDP phosphotransferase | ATP; + IDP; <-> ADP; + ITP; | several | - | - | -
ATP:dADP phosphotransferase | ATP; + dADP; <-> ADP; + dATP; | several | - | - | -
ATP:dAMP phosphotransferase | ATP; + dAMP; <-> ADP; + dADP; | several | - | - | -
ATP:dGDP phosphotransferase | ATP; + dGDP; <-> ADP; + dGTP; | several | - | - | -
ATP:deoxyguanosine 5'-phosphotransferase | ATP; + Deoxyguanosine; <-> ADP; + dGMP; | several | - | - | -
2'-deoxyadenosine 5'-diphosphate:oxidized-thioredoxin 2'-oxidoreductase | dADP; + Thioredoxin disulfide; + H2O; <-> Thioredoxin; + ADP; | several | - | - | -
ATP:deoxyadenosine 5'-phosphotransferase | ATP; + Deoxyadenosine; <-> ADP; + dAMP; | several | - | - | -
ATP:dGMP phosphotransferase | ATP; + dGMP; <-> ADP; + dGDP; | several | - | - | -
ATP:dIDP phosphotransferase | ATP; + dIDP; <-> ADP; + dITP; | several | - | - | -
5-phospho-D-ribosylamine:glycine ligase (ADP-forming) | ATP; + 5-Phosphoribosylamine; + Glycine; <-> ADP; + Orthophosphate; + 5'-Phosphoribosylglycinamide; | several | - | - | -
5'-phosphoribosylformylglycinamide:L-glutamine amido-ligase (ADP-forming) | ATP; + 5'-Phosphoribosyl-N-formylglycinamide; + L-Glutamine; + H2O; <-> ADP; + Orthophosphate; + 2-(Formamido)-N1-(5'-phosphoribosyl)acetamidine; + L-Glutamate; | several | - | - | -
polyribonucleotide:phosphate guanylyltransferase | RNA; + Orthophosphate; <-> RNA; + GDP; | several | - | - | -
GTP:pyruvate 2-O-phosphotransferase | GTP; + Pyruvate; <-> GDP; + Phosphoenolpyruvate; | several | - | - | -
IMP:L-aspartate ligase (GDP-forming) | GTP; + IMP; + L-Aspartate; <-> GDP; + Orthophosphate; + N6-(1,2-Dicarboxyethyl)-AMP; | several | - | - | -
ITP phosphohydrolase | ITP; + H2O; <-> IDP; + Orthophosphate; | several | - | - | -
IDP phosphohydrolase; | IDP; + H2O; <-> IMP; + Orthophosphate; | several | - | - | -
inosine 5'-monophosphate phosphohydrolase | IMP; + H2O; <-> Inosine + Orthophosphate; | several | - | 3.1.3.- | -
guanosine 5'-monophosphate phosphohydrolase | GMP; + H2O; <-> Guanosine + Orthophosphate; | several | - | 3.1.3.- | -
adenosine 3'-phosphate phosphohydrolase | 3'-AMP; + H2O; <-> Adenosine + Orthophosphate; | several | - | - | -
2'-deoxyguanosine 5'-monophosphate phosphohydrolase | dGMP; + H2O; <-> Deoxyguanosine; + Orthophosphate; | several | - | - | -
2'-deoxyadenosine 5'-monophosphate phosphohydrolase | dAMP; + H2O; <-> Deoxyadenosine; + Orthophosphate; | several | - | - | -
guanosine 3'-phosphate phosphohydrolase | Guanosine 3'-phosphate; + H2O; <-> Guanosine + Orthophosphate; | several | - | - | -
xanthosine 5'-phosphate phosphohydrolase | Xanthosine 5'-phosphate; + H2O; <-> Xanthosine + Orthophosphate; | several | - | - | -
guanosine 3'-diphosphate 5'-triphosphate 5'-phosphohydrolase | Guanosine 3'-diphosphate 5'-triphosphate; + H2O; <-> Guanosine 3',5'-bis(diphosphate); + Orthophosphate; | several | - | - | -
AMP aminohydrolase | AMP; + H2O; <-> IMP; + Ammonia; | several | - | - | -
urea amidohydrolase | Urea; + H2O; <-> CO2; + 2 Ammonia; | several | - | - | -
(S)-ureidoglycolate amidohydrolase (decarboxylating) | (S)-Ureidoglycolate; + H2O; <-> Glyoxylate; + 2 Ammonia; + CO2; | several | - | - | -
5-hydroxy-2-oxo-4-ureido-2,5-dihydro-1H-imidazole-5-carboxylate carboxy-lyase [(S)-allantoin-forming] | 5-Hydroxy-2-oxo-4-ureido-2,5-dihydro-1H-imidazole-5-carboxylate; <-> (S)-Allantoin; + CO2; | several | - | - | -
(S)-allantoin amidohydrolase | (S)-Allantoin; + H2O; <-> Allantoate; | several | - | - | -
xanthosine-5'-phosphate:ammonia ligase (AMP-forming) | ATP; + Xanthosine 5'-phosphate; + Ammonia; <-> AMP; + Diphosphate; + GMP; | several | - | - | -
deoxyadenosine 5'-triphosphate:DNA deoxynucleotidyltransferase (DNA-directed) | dATP; + DNA; <-> Diphosphate; + DNA; | several | - | - | -
deoxyguanosine 5'-triphosphate:DNA deoxynucleotidyltransferase (DNA-directed) | dGTP; + DNA; <-> Diphosphate; + DNA; | several | - | - | -
GTP diphosphohydrolase (diphosphate-forming); | GTP; + H2O; <-> GMP; + Diphosphate; | several | - | - | -
ATP:polynucleotide adenylyltransferase; | ATP; + RNA; <-> Diphosphate; + RNA; | several | - | - | -
GTP:RNA guanylyltransferase (DNA-directed); | GTP; + RNA; <-> Diphosphate; + RNA; | several | - | - | -
ATP:sulfate adenylyltransferase | ATP; + Sulfate; <-> Diphosphate; + Adenylyl sulfate; | several | - | - | -
inosine 5'-triphosphate pyrophosphohydrolase | ITP; + H2O; <-> IMP; + Diphosphate; | several | - | - | -
IMP:diphosphate phospho-D-ribosyltransferase | IMP; + Diphosphate; <-> Hypoxanthine; + 5-Phospho-alpha-D-ribose 1-diphosphate; | several | - | - | -
GMP:diphosphate 5-phospho-alpha-D-ribosyltransferase | GMP; + Diphosphate; <-> Guanine; + 5-Phospho-alpha-D-ribose 1-diphosphate; | several | - | - | -
XMP:pyrophosphate phosphoribosyltransferase | Xanthosine 5'-phosphate; + Diphosphate; <-> Xanthine + 5-Phospho-alpha-D-ribose 1-diphosphate; | several | - | - | -
1-(5'-phosphoribosyl)-5-amino-4-imidazolecarboxamide:pyrophosphate phosphoribosyltransferase | 1-(5'-Phosphoribosyl)-5-amino-4-imidazolecarboxamide; + Diphosphate; <-> 5-Amino-4-imidazolecarboxyamide + 5-Phospho-alpha-D-ribose 1-diphosphate; | several | - | - | -
hypoxanthine:NAD+ oxidoreductase | Hypoxanthine; + NAD+; + H2O; <-> Xanthine + NADH; + H+; | several | - | - | -
xanthine:NAD+ oxidoreductase | Xanthine + NAD+; + H2O; <-> Urate; + NADH; + H+; | several | - | - | -
xanthine:oxygen oxidoreductase | Xanthine + H2O; + Oxygen; <-> Urate; + Hydrogen peroxide; | several | - | - | -
hypoxanthine:oxygen oxidoreductase | Hypoxanthine; + Oxygen; + H2O; <-> Xanthine + Hydrogen peroxide; | several | - | - | -
xanthosine-5'-phosphate:L-glutamine amido-ligase (AMP-forming) | ATP; + Xanthosine 5'-phosphate; + L-Glutamine; + H2O; <-> AMP; + Diphosphate; + GMP; + L-Glutamate; | several | - | - | -
XTP pyrophosphohydrolase; | XTP; + H2O; <-> Xanthosine 5'-phosphate; + Diphosphate; | several | - | - | -
2'-deoxyinosine-5'-triphosphate pyrophosphohydrolase; | dITP; + H2O; <-> 2'-Deoxyinosine 5'-phosphate; + Diphosphate; | several | - | - | -
P1,P4-bis(5'-nucleosyl)-tetraphosphate nucleotidohydrolase | P1,P4-Bis(5'-xanthosyl) tetraphosphate; + H2O; <-> XTP; + Xanthosine 5'-phosphate; | several | - | - | -
P1,P4-bis(5'-adenosyl)-tetraphosphate adenylohydrolase | P1,P4-Bis(5'-adenosyl)tetraphosphate; + H2O; <-> ATP; + AMP; | several | - | - | -
ATP:GTP 3'-diphosphotransferase | ATP; + GTP; <-> AMP; + Guanosine 3'-diphosphate 5'-triphosphate; | several | - | - | -
ADP-ribose ribophosphohydrolase | ADP-ribose; + H2O; <-> AMP; + D-Ribose 5-phosphate; | several | - | 3.6.1.- | -
rxn01375 | ADP-ribose; + H2O; <-> alpha-D-Ribose 1-phosphate; + AMP; | several | - | - | -
P1,P4-bis(5'-guanosyl)-tetraphosphate guanylylhydrolase | P1,P4-Bis(5'-guanosyl) tetraphosphate; + H2O; <-> GTP; + GMP; | several | - | - | -
IMP 1,2-hydrolase (decyclizing) | IMP; + H2O; <-> 1-(5'-Phosphoribosyl)-5-formamido-4-imidazolecarboxamide; | several | - | - | -
10-formyltetrahydrofolate:5'-phosphoribosyl-5-amino-4-imidazolecarboxamide formyltransferase | 10-Formyltetrahydrofolate; + 1-(5'-Phosphoribosyl)-5-amino-4-imidazolecarboxamide; <-> Tetrahydrofolate; + 1-(5'-Phosphoribosyl)-5-formamido-4-imidazolecarboxamide; | several | - | - | -
ureidoglycine aminohydrolase; | (S)-Ureidoglycine; + H2O; <-> (S)-Ureidoglycolate; + Ammonia; | several | - | - | -
2'-deoxyguanosine 5'-diphosphate:oxidized-thioredoxin 2'-oxidoreductase | dGDP; + Thioredoxin disulfide; + H2O; <-> GDP; + Thioredoxin; | several | - | - | -
dATP:pyruvate 2-O-phosphotransferase | dATP; + Pyruvate; <-> dADP; + Phosphoenolpyruvate; | several | - | - | -
dGTP:pyruvate 2-O-phosphotransferase | dGTP; + Pyruvate; <-> dGDP; + Phosphoenolpyruvate; | several | - | - | -
5-hydroxyisourate amidohydrolase | 5-Hydroxyisourate + H2O; <-> 5-Hydroxy-2-oxo-4-ureido-2,5-dihydro-1H-imidazole-5-carboxylate; | several | - | - | -

Genes: 3.6.1.-, 3.1.3.-

Subsystem: Purine metabolism